A KEGG organism pathway
Organism: Francisella philomiragia O#319-029 (Prokaryotes > Bacteria > other Gammaproteobacteria > Francisella)
Genes are placed on KEGG's reference pathway by orthology. The organism may not use every step.

Reactions:
- L-Tyrosine <=> 3-(4-Hydroxyphenyl)pyruvate. L-Tyrosine + 2-Oxoglutarate <=> 3-(4-Hydroxyphenyl)pyruvate + L-Glutamate (R00734, EC 2.6.1.1, 2.6.1.9). Catalysed by aspartate aminotransferase: BF30_185, BF30_1103, BF30_618; histidinol-phosphate aminotransferase: hisC (BF30_238).
- Prephenate => 3-(4-Hydroxyphenyl)pyruvate. Prephenate + NAD+ <=> 3-(4-Hydroxyphenyl)pyruvate + CO2 + NADH + H+ (R01728, EC 1.3.1.12). Catalysed by prephenate dehydrogenase: BF30_989.

Name of this pathway: Novobiocin biosynthesis - Francisella philomiragia O#319-029
KEGG pathway fpi00401
Class: Metabolism > Biosynthesis of other secondary metabolites
